Galactose metabolism in Chlamydia trachomatis IU824
Subsystem of 1260222.3 (emmamglass/PATHGENN), a genome-scale metabolic model of Chlamydia trachomatis IU824. It holds 4 reactions and 1 gene.
The model file names no subsystems; reactions are grouped by the subsystem or pathway that their identifiers have in BiGG, VMH, KEGG or MetaCyc, so a group may be only a fragment of its pathway.
Gene identifiers with a prefix, such as ctd:CTDEC_0205, appear to be sequence matches in KEGG and can belong to other species.

1. CTP:D-Tagatose 6-phosphate 1-phosphotransferase (rxn32803_c), EC 2.7.1.11
   D-Tagatose 6-phosphate + CTP <-> CDP + D-Tagatose 1,6-biphosphate + H+  (cytosol)
   Genes: ctd:CTDEC_0205

2. ITP:D-Tagatose 6-phosphate 1-phosphotransferase (rxn32571_c), EC 2.7.1.11
   ITP + D-Tagatose 6-phosphate <-> IDP + H+ + D-Tagatose 1,6-biphosphate  (cytosol)
   Genes: ctd:CTDEC_0205

3. UTP:D-Tagatose 6-phosphate 1-phosphotransferase (rxn32492_c), EC 2.7.1.11
   UTP + D-Tagatose 6-phosphate <-> UDP + H+ + D-Tagatose 1,6-biphosphate  (cytosol)
   Genes: ctd:CTDEC_0205

4. ATP:D-tagatose-6-phosphate 1-phosphotransferase (rxn33087_c), EC 2.7.1.11, 2.7.1.144, 2.7.1.56
   ATP + D-Tagatose 6-phosphate <-> ADP + H+ + D-Tagatose 1,6-biphosphate  (cytosol)
   Genes: ctd:CTDEC_0205